Glycerophospholipid metabolism in Salmonella enterica subsp enterica serovar Newport str CVM 21538 (part 2 of 2)
Subsystem of AGORA2 Salmonella enterica subsp enterica serovar Newport str CVM 21538, a genome-scale metabolic model of Salmonella enterica subsp enterica serovar Newport str CVM 21538, version 2.01. It holds 205 reactions and 65 genes.

- Glycerol 3-phosphate + proton + fa1coa,Iso-C14:0 CoA Isotetradecanoyl-CoA => 1-isotetradecanoyl-sn-glycerol 3-phosphate (12-methyl-tridecanoyl, iso-C14) + Coenzyme A in the cytosol. isotetradecanoyl-glycerol-3-phosphate O-acyltransferase (EC 2.3.1.15), encoded by (SEEN538_RS22175 or WP_001272784.1) or (SEEN538_RS13755 and SEEN538_RS03025). MetaNetX MNXR28664.
- 1-isotetradecanoyl-sn-glycerol 3-phosphate (12-methyl-tridecanoyl, iso-C14) + fa1coa,Iso-C14:0 CoA Isotetradecanoyl-CoA => Coenzyme A + proton + 1,2-diisotetradecanoyl-sn-glycerol 3-phosphate (12-methyl-tridecanoyl, iso-C14) in the cytosol. isotetradecanoyl-1-acylglycerol-3-phosphate O-acyltransferase (EC 2.3.1.51), encoded by WP_000965730.1 or SEEN538_RS03205. MetaNetX MNXR28673.
- CTP + proton + 1,2-diisotetradecanoyl-sn-glycerol 3-phosphate (12-methyl-tridecanoyl, iso-C14) => CDP-1,2-diisotetradecanoylglycerol (12-methyl-tridecanoyl, iso-C14) + Diphosphate in the cytosol. isotetradecanoyl-phosphatidate cytidylyltransferase (EC 2.7.7.41), encoded by WP_000922422.1 or SEEN538_RS19070. MetaNetX MNXR80503.
- CDP-1,2-diisotetradecanoylglycerol (12-methyl-tridecanoyl, iso-C14) + Glycerol 3-phosphate => CMP + proton + Phosphatidylglycerophosphate (12-methyltridecanoyl, iso-C14) in the cytosol. isotetradecanoyl-CDPdiacylglycerolsn-glycerol-3-phosphate 3-phosphatidyltransferase (EC 2.7.8.5), encoded by WP_001160192.1 or SEEN538_RS09630. MetaNetX MNXR28718.
- Water + Phosphatidylglycerophosphate (12-methyltridecanoyl, iso-C14) => Phosphatidylglycerol (12-methyltridecanoyl, iso-C14) + hydrogenphosphate in the cytosol. isotetradecanoyl-Phosphatidylglycerophosphate phosphohydrolase (EC 3.1.3.27), encoded by (WP_000154066.1 or SEEN538_RS17995) or (WP_000948651.1 or SEEN538_RS10965). MetaNetX MNXR28724.
- CDP-1,2-diisotetradecanoylglycerol (12-methyl-tridecanoyl, iso-C14) + L-serine => CMP + proton + Phosphatidylserine (12-methyl-tridecanoyl, iso-C14) in the cytosol. isotetradecanoyl-CDPdiacylglycerol-serine O-phosphatidyltransferase (EC 2.7.8.8), encoded by SEEN538_RS05790. MetaNetX MNXR28685.
- proton + Phosphatidylserine (12-methyl-tridecanoyl, iso-C14) => Carbon dioxide + Phosphatidylethanolamine (12-methyl-tridecanoyl, iso-C14) in the cytosol. isotetradecanoyl-phosphatidylserine decarboxylase (EC 4.1.1.65), encoded by SEEN538_RS21520. MetaNetX MNXR28691.
- Glycerol 3-phosphate + proton + fa3coa,Iso-C15:0 CoA Isopentadecanoyl-CoA => 1-isopentadecanoyl-sn-glycerol 3-phosphate (13-methyl-tetradecanoyl, iso-C15) + Coenzyme A in the cytosol. isopentadecanoyl-glycerol-3-phosphate O-acyltransferase (EC 2.3.1.15), encoded by (WP_001272784.1 or SEEN538_RS22175) or (SEEN538_RS13755 and SEEN538_RS03025). MetaNetX MNXR28665.
- 1-isopentadecanoyl-sn-glycerol 3-phosphate (13-methyl-tetradecanoyl, iso-C15) + fa3coa,Iso-C15:0 CoA Isopentadecanoyl-CoA => Coenzyme A + proton + 1,2-diisopentadecanoyl-sn-glycerol 3-phosphate (13-methyl-tetradecanoyl, iso-C15) in the cytosol. isopentadecanoyl-1-acylglycerol-3-phosphate O-acyltransferase (EC 2.3.1.51), encoded by SEEN538_RS03205 or WP_000965730.1. MetaNetX MNXR28674.
- CTP + proton + 1,2-diisopentadecanoyl-sn-glycerol 3-phosphate (13-methyl-tetradecanoyl, iso-C15) => CDP-1,2-diisopentadecanoylglycerol (13-methyl-tetradecanoyl, iso-C15) + Diphosphate in the cytosol. isopentadecanoyl-phosphatidate cytidylyltransferase (EC 2.7.7.41), encoded by WP_000922422.1 or SEEN538_RS19070. MetaNetX MNXR80504.
- CDP-1,2-diisopentadecanoylglycerol (13-methyl-tetradecanoyl, iso-C15) + Glycerol 3-phosphate => CMP + proton + Phosphatidylglycerophosphate (13-methyltetradecanoyl, iso-C15) in the cytosol. isopentadecanoyl-CDPdiacylglycerolsn-glycerol-3-phosphate 3-phosphatidyltransferase (EC 2.7.8.5), encoded by SEEN538_RS09630 or WP_001160192.1. MetaNetX MNXR28719.
- Water + Phosphatidylglycerophosphate (13-methyltetradecanoyl, iso-C15) => Phosphatidylglycerol (13-methyltetradecanoyl, iso-C15) + hydrogenphosphate in the cytosol. isopentadecanoyl-Phosphatidylglycerophosphate phosphohydrolase (EC 3.1.3.27), encoded by (SEEN538_RS17995 or WP_000154066.1) or (WP_000948651.1 or SEEN538_RS10965). MetaNetX MNXR28725.
- CDP-1,2-diisopentadecanoylglycerol (13-methyl-tetradecanoyl, iso-C15) + L-serine => CMP + proton + Phosphatidylserine (13-methyl-tetradecanoyl, iso-C15) in the cytosol. isopentadecanoyl-CDPdiacylglycerol-serine O-phosphatidyltransferase (EC 2.7.8.8), encoded by SEEN538_RS05790. MetaNetX MNXR28686.
- proton + Phosphatidylserine (13-methyl-tetradecanoyl, iso-C15) => Carbon dioxide + Phosphatidylethanolamine (13-methyl-tetradecanoyl, iso-C15) in the cytosol. isopentadecanoyl-phosphatidylserine decarboxylase (EC 4.1.1.65), encoded by SEEN538_RS21520. MetaNetX MNXR28692.
- Glycerol 3-phosphate + proton + fa6coa,Iso-C16:0 CoA Isohexadecanoyl-CoA => 1-isohexadecanoyl-sn-glycerol 3-phosphate (14-methyl-pentadecanoyl, iso-C16) + Coenzyme A in the cytosol. isohexadecanoyl-glycerol-3-phosphate O-acyltransferase (EC 2.3.1.15), encoded by (SEEN538_RS22175 or WP_001272784.1) or (SEEN538_RS03025 and SEEN538_RS13755). MetaNetX MNXR28667.
- 1-isohexadecanoyl-sn-glycerol 3-phosphate (14-methyl-pentadecanoyl, iso-C16) + fa6coa,Iso-C16:0 CoA Isohexadecanoyl-CoA => Coenzyme A + proton + 1,2-diisohexadecanoyl-sn-glycerol 3-phosphate (14-methyl-pentadecanoyl, iso-C16) in the cytosol. isohexadecanoyl-1-acylglycerol-3-phosphate O-acyltransferase (EC 2.3.1.51), encoded by WP_000965730.1 or SEEN538_RS03205. MetaNetX MNXR28676.
- CTP + proton + 1,2-diisohexadecanoyl-sn-glycerol 3-phosphate (14-methyl-pentadecanoyl, iso-C16) => CDP-1,2-diisohexadecanoylglycerol (14-methyl-pentadecanoyl, iso-C16) + Diphosphate in the cytosol. isohexadecanoyl-phosphatidate cytidylyltransferase (EC 2.7.7.41), encoded by SEEN538_RS19070 or WP_000922422.1. MetaNetX MNXR80506.
- CDP-1,2-diisohexadecanoylglycerol (14-methyl-pentadecanoyl, iso-C16) + Glycerol 3-phosphate => CMP + proton + Phosphatidylglycerophosphate (14-methylpentadecanoyl, iso-C16) in the cytosol. isohexadecanoyl-CDPdiacylglycerolsn-glycerol-3-phosphate 3-phosphatidyltransferase (EC 2.7.8.5), encoded by WP_001160192.1 or SEEN538_RS09630. MetaNetX MNXR28721.
- Water + Phosphatidylglycerophosphate (14-methylpentadecanoyl, iso-C16) => Phosphatidylglycerol (14-methylpentadecanoyl, iso-C16) + hydrogenphosphate in the cytosol. isohexadecanoyl-Phosphatidylglycerophosphate phosphohydrolase (EC 3.1.3.27), encoded by (WP_000154066.1 or SEEN538_RS17995) or (SEEN538_RS10965 or WP_000948651.1). MetaNetX MNXR28727.
- CDP-1,2-diisohexadecanoylglycerol (14-methyl-pentadecanoyl, iso-C16) + L-serine => CMP + proton + Phosphatidylserine (14-methyl-pentadecanoyl, iso-C16) in the cytosol. isohexadecanoyl-CDPdiacylglycerol-serine O-phosphatidyltransferase (EC 2.7.8.8), encoded by SEEN538_RS05790. MetaNetX MNXR28688.
- proton + Phosphatidylserine (14-methyl-pentadecanoyl, iso-C16) => Carbon dioxide + Phosphatidylethanolamine (14-methyl-pentadecanoyl, iso-C16) in the cytosol. isohexadecanoyl-phosphatidylserine decarboxylase (EC 4.1.1.65), encoded by SEEN538_RS21520. MetaNetX MNXR28694.
- Glycerol 3-phosphate + fa11coa, Iso-C17:0 CoA Isoheptadecanoyl-CoA => 1-isoheptadecanoyl-sn-glycerol 3-phosphate (15-methyl-hexadecanoyl, iso-C17) + Coenzyme A in the cytosol. isoheptadecanoyl-glycerol-3-phosphate O-acyltransferase (EC 2.3.1.15), encoded by (SEEN538_RS22175 or WP_001272784.1) or (SEEN538_RS03025 and SEEN538_RS13755). MetaNetX MNXR28662.
- 1-isoheptadecanoyl-sn-glycerol 3-phosphate (15-methyl-hexadecanoyl, iso-C17) + fa11coa, Iso-C17:0 CoA Isoheptadecanoyl-CoA => Coenzyme A + 1,2-diisoheptadecanoyl-sn-glycerol 3-phosphate (15-methyl-hexadecanoyl, iso-C17) in the cytosol. isoheptadecanoyl-1-acylglycerol-3-phosphate O-acyltransferase (EC 2.3.1.51), encoded by WP_000965730.1 or SEEN538_RS03205. MetaNetX MNXR28672.
- CTP + proton + 1,2-diisoheptadecanoyl-sn-glycerol 3-phosphate (15-methyl-hexadecanoyl, iso-C17) => CDP-1,2-diisoheptadecanoylglycerol (15-methyl-hexadecanoyl, iso-C17) + Diphosphate in the cytosol. isoheptadecanoyl-phosphatidate cytidylyltransferase (EC 2.7.7.41), encoded by SEEN538_RS19070 or WP_000922422.1. MetaNetX MNXR80501.
- CDP-1,2-diisoheptadecanoylglycerol (15-methyl-hexadecanoyl, iso-C17) + Glycerol 3-phosphate => CMP + proton + Phosphatidylglycerophosphate (15-methyl-hexadecanoyl, iso-C17) in the cytosol. isoheptadecanoyl-CDPdiacylglycerolsn-glycerol-3-phosphate 3-phosphatidyltransferase (EC 2.7.8.5), encoded by WP_001160192.1 or SEEN538_RS09630. MetaNetX MNXR28716.
- Water + Phosphatidylglycerophosphate (15-methyl-hexadecanoyl, iso-C17) => Phosphatidylglycerol (15-methyl-hexadecanoyl, iso-C17) + hydrogenphosphate in the cytosol. isoheptadecanoyl-Phosphatidylglycerophosphate phosphohydrolase (EC 3.1.3.27), encoded by (WP_000154066.1 or SEEN538_RS17995) or (SEEN538_RS10965 or WP_000948651.1). MetaNetX MNXR28722.
- CDP-1,2-diisoheptadecanoylglycerol (15-methyl-hexadecanoyl, iso-C17) + L-serine => CMP + proton + Phosphatidylserine (15-methyl-hexadecanoyl, iso-C17) in the cytosol. isoheptadecanoyl-CDPdiacylglycerol-serine O-phosphatidyltransferase (EC 2.7.8.8), encoded by SEEN538_RS05790. MetaNetX MNXR28683.
- proton + Phosphatidylserine (15-methyl-hexadecanoyl, iso-C17) => Carbon dioxide + Phosphatidylethanolamine (15-methyl-hexadecanoyl, iso-C17) in the cytosol. isoheptadecanoyl-phosphatidylserine decarboxylase (EC 4.1.1.65), encoded by SEEN538_RS21520. MetaNetX MNXR28689.
- Glycerol 3-phosphate + Nicotinamide adenine dinucleotide <=> Dihydroxyacetone phosphate + proton + Nicotinamide adenine dinucleotide - reduced in the cytosol. Glycerol-3-Phosphate Dehydrogenase (NAD) (EC 1.1.1.94), encoded by SEEN538_RS25120 or SEEN538_RS25120. MetaNetX MNXR2438.
- Acyl coenzyme A + Dihydroxyacetone phosphate <=> 1-acylglycerone 3-phosphate(2-) + Coenzyme A + proton in the cytosol. Acyl-CoA:glycerone-phosphate O-acyltransferase, encoded by SEEN538_RS22455 or WP_001122767.1.
- Glycerol 3-phosphate + Nicotinamide adenine dinucleotide phosphate => Dihydroxyacetone phosphate + proton + Nicotinamide adenine dinucleotide phosphate - reduced in the cytosol. glycerol-3-phosphate dehydrogenase (NADP) (EC 1.1.1.94), encoded by SEEN538_RS25120 or SEEN538_RS25120. Rhea 11099; KEGG R00844; MetaNetX MNXR99877.
- Glycerol 3-phosphate + Ubiquinone-8 => Dihydroxyacetone phosphate + Ubiquinol-8 in the cytosol. glycerol-3-phosphate dehydrogenase (ubiquinone-8) (EC 1.1.99.5), encoded by WP_000448180.1. MetaNetX MNXR69074.
- Glycerol 3-phosphate + Menaquinone 8 => Dihydroxyacetone phosphate + Menaquinol 8 in the cytosol. glycerol-3-phosphate dehydrogenase (menaquinone-8) (EC 1.1.99.5), encoded by SEEN538_RS01425 or ((SEEN538_RS07820 or WP_000857296.1) and (WP_000667146.1 or SEEN538_RS07815)). MetaNetX MNXR26706.
- 2-Demethylmenaquinone 8 + Glycerol 3-phosphate => 2-Demethylmenaquinol 8 + Dihydroxyacetone phosphate in the cytosol. glycerol-3-phosphate dehydrogenase (demethylmenaquinone-8) (EC 1.1.99.5), encoded by SEEN538_RS01425 or ((SEEN538_RS07815 or WP_000667146.1) and (SEEN538_RS07820 or WP_000857296.1)). MetaNetX MNXR69075.
- Flavin adenine dinucleotide oxidized + Glycerol 3-phosphate => Dihydroxyacetone phosphate + Flavin adenine dinucleotide reduced in the cytosol. glycerol 3 phosphate dehydrogenase FAD irreversible, encoded by (SEEN538_RS07815 or WP_000667146.1) or SEEN538_RS01425 or (SEEN538_RS07820 or WP_000857296.1) or WP_000448180.1.
- Glycerophosphodiester + Water <=> Glycerol 3-phosphate + proton + alcohol in the cytosol. Glycerophosphodiester glycerophosphohydrolase, encoded by WP_000858952.1 or WP_000073547.1.
- CDP-1,2-ditetradecanoylglycerol + L-serine => CMP + proton + phosphatidylserine (ditetradecanoyl, n-C14:0) in the cytosol. Phosphatidylserine syntase (n-C14:0) (EC 2.7.8.8), encoded by SEEN538_RS05790. MetaNetX MNXR69813.
- proton + phosphatidylserine (ditetradecanoyl, n-C14:0) => Carbon dioxide + phosphatidylethanolamine (ditetradecanoyl, n-C14:0) in the cytosol. Phosphatidylserine decarboxylase (n-C14:0) (EC 4.1.1.65), encoded by SEEN538_RS21520. MetaNetX MNXR69802.
- N-Acyl-L-amino acid + Water <=> R total + proton + L-2-Amino acid in the cytosol. N-Acyl-L-amino-acid amidohydrolase, encoded by WP_001277825.1.
- ATP + Coenzyme A + Pimelate => AMP + Pimeloyl-CoA + Diphosphate in the cytosol. 6-carboxyhexanoate-CoA ligase (EC 6.2.1.14), no gene assigned. MetaNetX MNXR1141.
- 1,2-Diacyl-sn-glycerol (didodecanoyl, n-C12:0) + ATP => ADP + proton + 1,2-didodecanoyl-sn-glycerol 3-phosphate in the cytosol. diacylglycerol kinase (n-C12:0) (EC 2.7.1.107), encoded by WP_000002900.1 or SEEN538_RS22170. MetaNetX MNXR94179.
- 1,2-Diacyl-sn-glycerol (ditetradecanoyl, n-C14:0) + ATP => ADP + proton + 1,2-ditetradecanoyl-sn-glycerol 3-phosphate in the cytosol. diacylglycerol kinase (n-C14:0) (EC 2.7.1.107), encoded by WP_000002900.1 or SEEN538_RS22170. MetaNetX MNXR94180.
- 1,2-Diacyl-sn-glycerol (ditetradec-7-enoyl, n-C14:1) + ATP => ADP + proton + 1,2-ditetradec-7-enoyl-sn-glycerol 3-phosphate in the cytosol. diacylglycerol kinase (n-C14:1) (EC 2.7.1.107), encoded by SEEN538_RS22170 or WP_000002900.1. MetaNetX MNXR94181.
- 1,2-Diacyl-sn-glycerol (dihexadecanoyl, n-C16:0) + ATP => ADP + proton + 1,2-dihexadecanoyl-sn-glycerol 3-phosphate in the cytosol. diacylglycerol kinase (n-C16:0) (EC 2.7.1.107), encoded by WP_000002900.1 or SEEN538_RS22170. MetaNetX MNXR82117.
- 1,2-Diacyl-sn-glycerol (dihexadec-9-enoyl, n-C16:1) + ATP => ADP + proton + 1,2-dihexadec-9-enoyl-sn-glycerol 3-phosphate in the cytosol. diacylglycerol kinase (n-C16:1) (EC 2.7.1.107), encoded by WP_000002900.1 or SEEN538_RS22170. MetaNetX MNXR94182.
- 1,2-Diacyl-sn-glycerol (dioctadecanoyl, n-C18:0) + ATP => ADP + proton + 1,2-dioctadecanoyl-sn-glycerol 3-phosphate in the cytosol. diacylglycerol kinase (n-C18:0) (EC 2.7.1.107), encoded by SEEN538_RS22170 or WP_000002900.1. MetaNetX MNXR94183.
- 1,2-Diacyl-sn-glycerol (dioctadec-11-enoyl, n-C18:1) + ATP => ADP + proton + 1,2-dioctadec-11-enoyl-sn-glycerol 3-phosphate in the cytosol. diacylglycerol kinase (n-C18:1) (EC 2.7.1.107), encoded by WP_000002900.1 or SEEN538_RS22170. MetaNetX MNXR94184.
- (2-Aminoethyl)phosphonate + CTP + proton => CMP-2-aminoethylphosphonate + Diphosphate in the cytosol. Ethanolamine-Phosphate Cytidylyltransferase (EC 2.7.7.14), encoded by SEEN538_RS16830.
- Glycerol 1,2-cyclic phosphate + Water <=> DL-Glyceryl 1-phosphate in the cytosol. Glycerol 1,2-cyclic phosphate 2-glycerophosphohydrolase, encoded by WP_000858952.1 or WP_000073547.1.
- sn-Glycero-3-phosphocholine + Water => Choline + Glycerol 3-phosphate + proton in the cytosol. Glycerophosphodiester Phosphodiesterase (Glycerophosphocholine) (EC 3.1.4.2, 3.1.4.46), encoded by SEEN538_RS01285 or SEEN538_RS07830 or (WP_000073547.1 or WP_000858952.1). Rhea 16064; KEGG R01030; MetaNetX MNXR100410.
- Choline + Nicotinamide adenine dinucleotide phosphate <=> betaine aldehyde + proton + Nicotinamide adenine dinucleotide phosphate - reduced in the cytosol. Choline dehydrogenase (NADP), encoded by SEEN538_RS11745 or WP_000864924.1 or SEEN538_RS10750 or SEEN538_RS20885.
- cholesterol + Phosphatidylcholine => lysophosphatidylcholine + cholesterol ester in the cytosol. Phosphatidylcholine:Sterol O-Acyltransferase (EC 2.3.1.43), encoded by WP_000118945.1 or SEEN538_RS16040. Rhea 21207; KEGG R02114.
- 2-Acyl-Sn-Glycero-3-Phosphocholine <=> lysophosphatidylcholine in the cytosol. Lysolecithin 2,3-acylmutase, encoded by SEEN538_RS02605 or WP_000071169.1.
- 1,2-Dianteisoheptadecanoyl-sn-glycerol + ATP => ADP + proton + 1,2-dianteisoheptadecanoyl-sn-glycerol 3-phosphate (14-methyl-hexadecanoyl, anteiso-C17) in the cytosol. anteisoheptadecanoyl-Diacylglycerol kinase (EC 2.7.1.107), encoded by WP_000002900.1 or SEEN538_RS22170. MetaNetX MNXR28711.
- 1,2-Dianteisopentadecanoyl-sn-glycerol + ATP => ADP + proton + 1,2-dianteisopentadecanoyl-sn-glycerol 3-phosphate (12-methyl-tetradecanoyl, anteiso-C15) in the cytosol. anteisopentadecanoyl-Diacylglycerol kinase (EC 2.7.1.107), encoded by SEEN538_RS22170 or WP_000002900.1. MetaNetX MNXR28714.
- 1,2-Diisoheptadecanoyl-sn-glycerol + ATP => ADP + proton + 1,2-diisoheptadecanoyl-sn-glycerol 3-phosphate (15-methyl-hexadecanoyl, iso-C17) in the cytosol. isoheptadecanoyl-Diacylglycerol kinase (EC 2.7.1.107), encoded by SEEN538_RS22170 or WP_000002900.1. MetaNetX MNXR28710.
- 1,2-Diisohexadecanoyl-sn-glycerol + ATP => ADP + proton + 1,2-diisohexadecanoyl-sn-glycerol 3-phosphate (14-methyl-pentadecanoyl, iso-C16) in the cytosol. isohexadecanoyl-Diacylglycerol kinase (EC 2.7.1.107), encoded by WP_000002900.1 or SEEN538_RS22170. MetaNetX MNXR28715.
- 1,2-Diisopentadecanoyl-sn-glycerol + ATP => ADP + proton + 1,2-diisopentadecanoyl-sn-glycerol 3-phosphate (13-methyl-tetradecanoyl, iso-C15) in the cytosol. isopentadecanoyl-Diacylglycerol kinase (EC 2.7.1.107), encoded by WP_000002900.1 or SEEN538_RS22170. MetaNetX MNXR28713.
- 1,2-Diisotetradecanoyl-sn-glycerol + ATP => ADP + proton + 1,2-diisotetradecanoyl-sn-glycerol 3-phosphate (12-methyl-tridecanoyl, iso-C14) in the cytosol. isotetradecanoyl-Diacylglycerol kinase (EC 2.7.1.107), encoded by SEEN538_RS22170 or WP_000002900.1. MetaNetX MNXR28712.
- 1-Acyl-sn-glycero-3-phosphoethanolamine (n-C12:0) + Water => laurate + sn-Glycero-3-phosphoethanolamine + proton in the cytosol. Lysophospholipase L1 (2-acylglycerophosphoethanolamine, n-C12:0) (EC 3.1.1.5), encoded by WP_000487685.1 or SEEN538_RS23790. MetaNetX MNXR94194.
- sn-Glycero-3-phosphoethanolamine + Water => Ethanolamine + Glycerol 3-phosphate + proton in the cytosol. Glycerophosphodiester phosphodiesterase (Glycerophosphoethanolamine) (EC 3.1.4.46), encoded by SEEN538_RS01285 or SEEN538_RS07830 or (WP_000073547.1 or WP_000858952.1). MetaNetX MNXR2803.
- 1-Acyl-sn-glycero-3-phosphoethanolamine (n-C14:0) + Water => sn-Glycero-3-phosphoethanolamine + proton + tetradecanoate (n-C14:0) in the cytosol. Lysophospholipase L1 (2-acylglycerophosphoethanolamine, n-C14:0) (EC 3.1.1.5), encoded by WP_000487685.1 or SEEN538_RS23790. MetaNetX MNXR3277.
- 1-Acyl-sn-glycero-3-phosphoethanolamine (n-C14:1) + Water => sn-Glycero-3-phosphoethanolamine + proton + tetradecenoate (n-C14:1) in the cytosol. Lysophospholipase L1 (2-acylglycerophosphoethanolamine, n-C14:1) (EC 3.1.1.5), encoded by WP_000487685.1 or SEEN538_RS23790. MetaNetX MNXR94195.
- 1-Acyl-sn-glycero-3-phosphoethanolamine (n-C16:0) + Water => sn-Glycero-3-phosphoethanolamine + proton + Hexadecanoate (n-C16:0) in the cytosol. Lysophospholipase L1 (2-acylglycerophosphoethanolamine, n-C16:0) (EC 3.1.1.5), encoded by WP_000487685.1 or SEEN538_RS23790. MetaNetX MNXR3279.
- 1-Acyl-sn-glycero-3-phosphoethanolamine (n-C16:1) + Water => sn-Glycero-3-phosphoethanolamine + proton + Hexadecenoate (n-C16:1) in the cytosol. Lysophospholipase L1 (2-acylglycerophosphoethanolamine, n-C16:1) (EC 3.1.1.5), encoded by WP_000487685.1 or SEEN538_RS23790. MetaNetX MNXR94196.
- 1-Acyl-sn-glycero-3-phosphoethanolamine (n-C18:0) + Water => sn-Glycero-3-phosphoethanolamine + proton + octadecanoate (n-C18:0) in the cytosol. Lysophospholipase L1 (2-acylglycerophosphoethanolamine, n-C18:0) (EC 3.1.1.5), encoded by WP_000487685.1 or SEEN538_RS23790. MetaNetX MNXR80382.
- 1-Acyl-sn-glycero-3-phosphoethanolamine (n-C18:1) + Water => sn-Glycero-3-phosphoethanolamine + proton + octadecenoate (n-C18:1) in the cytosol. Lysophospholipase L1 (2-acylglycerophosphoethanolamine, n-C18:1) (EC 3.1.1.5), encoded by WP_000487685.1 or SEEN538_RS23790. MetaNetX MNXR80383.
- 1-Acyl-sn-glycero-3-phosphoglycerol (n-C12:0) + Water => laurate + Glycerophosphoglycerol + proton in the cytosol. Lysophospholipase L1 (2-acylglycerophosphoglycerol, n-C12:0) (EC 3.1.1.5), encoded by WP_000487685.1 or SEEN538_RS23790. MetaNetX MNXR94197.
- Glycerophosphoglycerol + Water => Glycerol 3-phosphate + Glycerol + proton in the cytosol. Glycerophosphodiester phosphodiesterase (Glycerophosphoglycerol) (EC 3.1.4.46), encoded by SEEN538_RS01285 or SEEN538_RS07830. MetaNetX MNXR69183.
- 1-Acyl-sn-glycero-3-phosphoglycerol (n-C14:0) + Water => Glycerophosphoglycerol + proton + tetradecanoate (n-C14:0) in the cytosol. Lysophospholipase L1 (2-acylglycerophosphoglycerol, n-C14:0) (EC 3.1.1.5), encoded by WP_000487685.1 or SEEN538_RS23790. MetaNetX MNXR94198.
- 1-Acyl-sn-glycero-3-phosphoglycerol (n-C14:1) + Water => Glycerophosphoglycerol + proton + tetradecenoate (n-C14:1) in the cytosol. Lysophospholipase L1 (2-acylglycerophosphoglycerol, n-C14:1) (EC 3.1.1.5), encoded by WP_000487685.1 or SEEN538_RS23790. MetaNetX MNXR94199.
- 1-Acyl-sn-glycero-3-phosphoglycerol (n-C16:0) + Water => Glycerophosphoglycerol + proton + Hexadecanoate (n-C16:0) in the cytosol. Lysophospholipase L1 (2-acylglycerophosphoglycerol, n-C16:0) (EC 3.1.1.5), encoded by WP_000487685.1 or SEEN538_RS23790. MetaNetX MNXR94200.
- 1-Acyl-sn-glycero-3-phosphoglycerol (n-C16:1) + Water => Glycerophosphoglycerol + proton + Hexadecenoate (n-C16:1) in the cytosol. Lysophospholipase L1 (2-acylglycerophosphoglycerol, n-C16:1) (EC 3.1.1.5), encoded by WP_000487685.1 or SEEN538_RS23790. MetaNetX MNXR94201.
- 1-Acyl-sn-glycero-3-phosphoglycerol (n-C18:0) + Water => Glycerophosphoglycerol + proton + octadecanoate (n-C18:0) in the cytosol. Lysophospholipase L1 (2-acylglycerophosphoglycerol, n-C18:0) (EC 3.1.1.5), encoded by WP_000487685.1 or SEEN538_RS23790. MetaNetX MNXR94202.
- 1-Acyl-sn-glycero-3-phosphoglycerol (n-C18:1) + Water => Glycerophosphoglycerol + proton + octadecenoate (n-C18:1) in the cytosol. Lysophospholipase L1 (2-acylglycerophosphoglycerol, n-C18:1) (EC 3.1.1.5), encoded by WP_000487685.1 or SEEN538_RS23790. MetaNetX MNXR69346.
- 2-dodecanoyl-sn-glycerol 3-phosphate + Water => laurate + Glycerol 3-phosphate + 2 proton in the cytosol. Lysophospholipase L2 (2-acylglycerophosphotidate, n-C12:0) (EC 3.1.1.5), encoded by WP_000487685.1 or SEEN538_RS23790. MetaNetX MNXR69347.
- 2-tetradecanoyl-sn-glycerol 3-phosphate + Water => Glycerol 3-phosphate + 2 proton + tetradecanoate (n-C14:0) in the cytosol. Lysophospholipase L2 (2-acylglycerophosphotidate, n-C14:0) (EC 3.1.1.5), encoded by WP_000487685.1 or SEEN538_RS23790. MetaNetX MNXR69348.
- 2-tetradec-7-enoyl-sn-glycerol 3-phosphate + Water => Glycerol 3-phosphate + 2 proton + tetradecenoate (n-C14:1) in the cytosol. Lysophospholipase L2 (2-acylglycerophosphotidate, n-C14:1) (EC 3.1.1.5), encoded by WP_000487685.1 or SEEN538_RS23790. MetaNetX MNXR69349.
- 2-hexadecanoyl-sn-glycerol 3-phosphate + Water => Glycerol 3-phosphate + 2 proton + Hexadecanoate (n-C16:0) in the cytosol. Lysophospholipase L2 (2-acylglycerophosphotidate, n-C16:0) (EC 3.1.1.5), encoded by WP_000487685.1 or SEEN538_RS23790. MetaNetX MNXR83224.
- 2-hexadec-9-enoyl-sn-glycerol 3-phosphate + Water => Glycerol 3-phosphate + 2 proton + Hexadecenoate (n-C16:1) in the cytosol. Lysophospholipase L2 (2-acylglycerophosphotidate, n-C16:1) (EC 3.1.1.5), encoded by WP_000487685.1 or SEEN538_RS23790. MetaNetX MNXR80385.
- 2-octadecanoyl-sn-glycerol 3-phosphate + Water => Glycerol 3-phosphate + 2 proton + octadecanoate (n-C18:0) in the cytosol. Lysophospholipase L2 (2-acylglycerophosphotidate, n-C18:0) (EC 3.1.1.5), encoded by WP_000487685.1 or SEEN538_RS23790. MetaNetX MNXR83225.
- 2-octadec-11-enoyl-sn-glycerol 3-phosphate + Water => Glycerol 3-phosphate + 2 proton + octadecenoate (n-C18:1) in the cytosol. Lysophospholipase L2 (2-acylglycerophosphotidate, n-C18:1) (EC 3.1.1.5), encoded by WP_000487685.1 or SEEN538_RS23790. MetaNetX MNXR69352.
- 2-Acyl-sn-glycero-3-phosphoethanolamine (n-C12:0) + Water => laurate + sn-Glycero-3-phosphoethanolamine + proton in the cytosol. Lysophospholipase L2 (2-acylglycerophosphoethanolamine, n-C12:0) (EC 3.1.1.5), encoded by WP_000487685.1 or SEEN538_RS23790. MetaNetX MNXR94217.
- 2-Acyl-sn-glycero-3-phosphoethanolamine (n-C14:0) + Water => sn-Glycero-3-phosphoethanolamine + proton + tetradecanoate (n-C14:0) in the cytosol. Lysophospholipase L2 (2-acylglycerophosphoethanolamine, n-C14:0) (EC 3.1.1.5), encoded by WP_000487685.1 or SEEN538_RS23790. MetaNetX MNXR3312.
- 2-Acyl-sn-glycero-3-phosphoethanolamine (n-C14:1) + Water => sn-Glycero-3-phosphoethanolamine + proton + tetradecenoate (n-C14:1) in the cytosol. Lysophospholipase L2 (2-acylglycerophosphoethanolamine, n-C14:1) (EC 3.1.1.5), encoded by WP_000487685.1 or SEEN538_RS23790. MetaNetX MNXR94218.
- 2-Acyl-sn-glycero-3-phosphoethanolamine (n-C16:0) + Water => sn-Glycero-3-phosphoethanolamine + proton + Hexadecanoate (n-C16:0) in the cytosol. Lysophospholipase L2 (2-acylglycerophosphoethanolamine, n-C16:0) (EC 3.1.1.5), encoded by WP_000487685.1 or SEEN538_RS23790. MetaNetX MNXR69370.
- 2-Acyl-sn-glycero-3-phosphoethanolamine (n-C16:1) + Water => sn-Glycero-3-phosphoethanolamine + proton + Hexadecenoate (n-C16:1) in the cytosol. Lysophospholipase L2 (2-acylglycerophosphoethanolamine, n-C16:1) (EC 3.1.1.5), encoded by WP_000487685.1 or SEEN538_RS23790. MetaNetX MNXR94219.
- 2-Acyl-sn-glycero-3-phosphoethanolamine (n-C18:0) + Water => sn-Glycero-3-phosphoethanolamine + proton + octadecanoate (n-C18:0) in the cytosol. Lysophospholipase L2 (2-acylglycerophosphoethanolamine, n-C18:0) (EC 3.1.1.5), encoded by WP_000487685.1 or SEEN538_RS23790. MetaNetX MNXR69371.
- 2-Acyl-sn-glycero-3-phosphoethanolamine (n-C18:1) + Water => sn-Glycero-3-phosphoethanolamine + proton + octadecenoate (n-C18:1) in the cytosol. Lysophospholipase L2 (2-acylglycerophosphoethanolamine, n-C18:1) (EC 3.1.1.5), encoded by WP_000487685.1 or SEEN538_RS23790. MetaNetX MNXR94220.
- 2-Acyl-sn-glycero-3-phosphoglycerol (n-C12:0) + Water => laurate + Glycerophosphoglycerol + proton in the cytosol. Lysophospholipase L2 (2-acylglycerophosphoglycerol, n-C12:0) (EC 3.1.1.5), encoded by WP_000487685.1 or SEEN538_RS23790. MetaNetX MNXR94221.
- 2-Acyl-sn-glycero-3-phosphoglycerol (n-C14:0) + Water => Glycerophosphoglycerol + proton + tetradecanoate (n-C14:0) in the cytosol. Lysophospholipase L2 (2-acylglycerophosphoglycerol, n-C14:0) (EC 3.1.1.5), encoded by WP_000487685.1 or SEEN538_RS23790. MetaNetX MNXR94222.
- 2-Acyl-sn-glycero-3-phosphoglycerol (n-C14:1) + Water => Glycerophosphoglycerol + proton + tetradecenoate (n-C14:1) in the cytosol. Lysophospholipase L2 (2-acylglycerophosphoglycerol, n-C14:1) (EC 3.1.1.5), encoded by WP_000487685.1 or SEEN538_RS23790. MetaNetX MNXR94223.
- 2-Acyl-sn-glycero-3-phosphoglycerol (n-C16:0) + Water => Glycerophosphoglycerol + proton + Hexadecanoate (n-C16:0) in the cytosol. Lysophospholipase L2 (2-acylglycerophosphoglycerol, n-C16:0) (EC 3.1.1.5), encoded by WP_000487685.1 or SEEN538_RS23790. MetaNetX MNXR94224.
- 2-Acyl-sn-glycero-3-phosphoglycerol (n-C16:1) + Water => Glycerophosphoglycerol + proton + Hexadecenoate (n-C16:1) in the cytosol. Lysophospholipase L2 (2-acylglycerophosphoglycerol, n-C16:1) (EC 3.1.1.5), encoded by WP_000487685.1 or SEEN538_RS23790. MetaNetX MNXR94225.
- 2-Acyl-sn-glycero-3-phosphoglycerol (n-C18:0) + Water => Glycerophosphoglycerol + proton + octadecanoate (n-C18:0) in the cytosol. Lysophospholipase L2 (2-acylglycerophosphoglycerol, n-C18:0) (EC 3.1.1.5), encoded by WP_000487685.1 or SEEN538_RS23790. MetaNetX MNXR94226.
- 2-Acyl-sn-glycero-3-phosphoglycerol (n-C18:1) + Water => Glycerophosphoglycerol + proton + octadecenoate (n-C18:1) in the cytosol. Lysophospholipase L2 (2-acylglycerophosphoglycerol, n-C18:1) (EC 3.1.1.5), encoded by WP_000487685.1 or SEEN538_RS23790. MetaNetX MNXR94227.
- Water + Serine phosphoethanolamine <=> O-phosphonatoethanaminium(1-) + proton + L-serine in the cytosol. Serine-phosphoethanolamine ethanolaminephosphohydrolase, encoded by SEEN538_RS03155.
- CTP + O-phosphonatoethanaminium(1-) + proton => CDP-ethanolamine(1-) + Diphosphate in the cytosol. Phosphoethanolamine Cytidyltransferase (EC 2.7.7.14), encoded by SEEN538_RS16830. Rhea 24595; KEGG R02038; MetaNetX MNXR102498.
- 1-alkyl 2-acylglycerol + CDP-ethanolamine(1-) + proton => 1-alkyl 2-acylglycerol 3-phosphoethanolamine + CMP + Water in the cytosol. Alkyl Acylglycerol Phosphoethanolamine Transferase, encoded by SEEN538_RS19605 or WP_000964138.1.
- S-Adenosyl-L-methionine + O-phosphonatoethanaminium(1-) <=> N-methylethanolaminium phosphate(1-) + S-Adenosyl-L-homocysteine + proton in the cytosol. S-Adenosyl-L-Methionine:Ethanolamine-Phosphate N-Methyltransferase (EC 2.1.1.103), encoded by WP_000138967.1. KEGG R02037; MetaNetX MNXR105345.
- N-methylethanolaminium phosphate(1-) + CTP + proton <=> CDP-N-methylethanolamine + Diphosphate in the cytosol. CTP:N-methylethanolamine-phosphate cytidylyltransferase, encoded by SEEN538_RS04620 or WP_000741641.1.